Pathway: Alanine, aspartate and glutamate metabolism - Paenibacillus sp. IHBB 10380
KEGG pathway pih00250
Organism: Paenibacillus sp. IHBB 10380 (Prokaryotes > Bacteria > Bacilli > Paenibacillus)
Projected from a reference pathway through KEGG orthologs, so not all of it need apply to this organism.
Class: Metabolism > Amino acid metabolism

Reactions:
- L-Glutamate <=> Ammonia + 2-Oxoglutarate. L-Glutamate + NADP+ + H2O <=> 2-Oxoglutarate + Ammonia + NADPH + H+ (R00248, EC 1.4.1.13, 1.4.1.4). Catalysed by glutamate dehydrogenase (NADP+): UB51_20715; glutamate synthase (NADPH) large chain: UB51_17970; glutamate synthase (NADPH) small chain: UB51_07385.
- L-Glutamine + 2-Oxoglutarate => L-Glutamate. 2 L-Glutamate + NADP+ <=> L-Glutamine + 2-Oxoglutarate + NADPH + H+ (R00114, EC 1.4.1.13). Catalysed by glutamate synthase (NADPH) large chain: UB51_17970; glutamate synthase (NADPH) small chain: UB51_07385.
- L-Glutamate => L-Glutamine. ATP + L-Glutamate + Ammonia <=> ADP + Orthophosphate + L-Glutamine (R00253, EC 6.3.1.2). Catalysed by glutamine synthetase: UB51_07115, UB51_15510.
- L-Glutamine => Ammonia + L-Glutamate. L-Glutamine + H2O <=> L-Glutamate + Ammonia (R00256, EC 3.5.1.2, 6.3.5.5). Catalysed by carbamoyl-phosphate synthase large subunit: UB51_03855; carbamoyl-phosphate synthase small subunit: UB51_03850; phosphoribosylformylglycinamidine synthase subunit PurQ / glutaminase: UB51_00085.
- L-Glutamine => Carbamoyl phosphate. 2 ATP + L-Glutamine + HCO3- + H2O <=> 2 ADP + Orthophosphate + L-Glutamate + Carbamoyl phosphate (R00575, EC 6.3.5.5). Catalysed by carbamoyl-phosphate synthase large subunit: UB51_03855; carbamoyl-phosphate synthase small subunit: UB51_03850.
- 2-Oxoglutaramate => 2-Oxoglutarate. 2-Oxoglutaramate + H2O <=> 2-Oxoglutarate + Ammonia (R00269, EC 3.5.1.3). Catalysed by omega-amidase: UB51_05805.
- L-Glutamine => D-Glucosamine 6-phosphate. L-Glutamine + D-Fructose 6-phosphate <=> L-Glutamate + D-Glucosamine 6-phosphate (R00768, EC 2.6.1.16). Catalysed by glutamine---fructose-6-phosphate transaminase (isomerizing): UB51_19245.
- L-Glutamine => 5-Phosphoribosylamine. 5-Phosphoribosylamine + Diphosphate + L-Glutamate <=> L-Glutamine + 5-Phospho-alpha-D-ribose 1-diphosphate + H2O (R01072, EC 2.4.2.14). Catalysed by amidophosphoribosyltransferase: UB51_00095.
- Pyruvate => L-Alanine. L-Alanine + NAD+ + H2O <=> Pyruvate + Ammonia + NADH + H+ (R00396, EC 1.4.1.1). Catalysed by alanine dehydrogenase: UB51_20905.
- L-Alanine => Pyruvate. L-Alanine + Glyoxylate <=> Pyruvate + Glycine (R00369, EC 2.6.1.44). Catalysed by alanine-glyoxylate transaminase / (R)-3-amino-2-methylpropionate-pyruvate transaminase: UB51_24330.
- 2-Oxosuccinamate => Oxaloacetate. 2-Oxosuccinamate + H2O <=> Oxaloacetate + Ammonia (R00348, EC 3.5.1.3). Catalysed by omega-amidase: UB51_05805.
- L-Aspartate => Oxaloacetate. L-Aspartate + H2O + Oxygen <=> Oxaloacetate + Ammonia + Hydrogen peroxide (R00357, EC 1.4.3.16). Catalysed by L-aspartate oxidase: UB51_22400.
- L-Aspartate => Fumarate. L-Aspartate <=> Fumarate + Ammonia (R00490, EC 4.3.1.1). Catalysed by aspartate ammonia-lyase: aspA (UB51_13425).
- L-Aspartate <=> L-Asparagine. ATP + L-Aspartate + L-Glutamine + H2O <=> AMP + Diphosphate + L-Asparagine + L-Glutamate (R00578, EC 6.3.5.4). Catalysed by asparagine synthase (glutamine-hydrolysing): UB51_17530, UB51_02080.
- L-Aspartate => N6-(1,2-Dicarboxyethyl)-AMP. GTP + IMP + L-Aspartate <=> GDP + Orthophosphate + N6-(1,2-Dicarboxyethyl)-AMP (R01135, EC 6.3.4.4). Catalysed by adenylosuccinate synthase: UB51_21900.
- N6-(1,2-Dicarboxyethyl)-AMP => Fumarate. N6-(1,2-Dicarboxyethyl)-AMP <=> Fumarate + AMP (R01083, EC 4.3.2.2). Catalysed by adenylosuccinate lyase: UB51_00070.
- L-Aspartate => N-Carbamoyl-L-aspartate. Carbamoyl phosphate + L-Aspartate <=> Orthophosphate + N-Carbamoyl-L-aspartate (R01397, EC 2.1.3.2). Catalysed by aspartate carbamoyltransferase catalytic subunit: UB51_03840.
- L-Aspartate => N-(L-Arginino)succinate. ATP + L-Citrulline + L-Aspartate <=> AMP + Diphosphate + N-(L-Arginino)succinate (R01954, EC 6.3.4.5). Catalysed by argininosuccinate synthase: UB51_20010.
- N-(L-Arginino)succinate => Fumarate. N-(L-Arginino)succinate <=> Fumarate + L-Arginine (R01086, EC 4.3.2.1). Catalysed by argininosuccinate lyase: UB51_20005.
